Model Exported from COBRA Toolbox (hongzhonglu/yeast_GEM_multi_omics_analysis): Arginine and proline metabolism
Organism: Saccharomyces cerevisiae S288C
23 reactions and 14 genes.

- H+ + S-adenosyl-L-methionine => carbon dioxide + S-adenosylmethioninamine in the cytoplasm. adenosylmethionine decarboxylase, encoded by SPE2.
- putrescine + S-adenosylmethioninamine => 5'-S-methyl-5'-thioadenosine + H+ + spermidine in the cytoplasm. spermidine synthase, encoded by SPE3.
- H2O + spermidine + ubiquinone-6 => 4-aminobutanal + trimethylenediamine + ubiquinol-6 in the cytoplasm. deoxyhypusine synthase, cytosolic/mitochondrial, encoded by DYS1.
- S-adenosylmethioninamine + spermidine => 5'-S-methyl-5'-thioadenosine + H+ + spermine in the cytoplasm. spermine synthase, encoded by SPE4.
- H2O + oxygen + spermine => 3-aminopropanal + hydrogen peroxide + spermidine in the cytoplasm. poylamine oxidase, encoded by FMS1.
- acetyl-CoA + spermidine => coenzyme A + H+ + N(1)-acetylspermidine in the cytoplasm. spermidine acetyltransferase, no gene assigned.
- acetyl-CoA + spermine => coenzyme A + H+ + N(1)-acetylspermine in the cytoplasm. diamine transaminase, encoded by PAA1.
- 4-aminobutanal + H2O + NAD => gamma-aminobutyrate + 2 H+ + NADH in the cytoplasm. Aminobutyraldehyde dehydrogenase, encoded by ALD4.
- 1-pyrroline-3-hydroxy-5-carboxylic acid + 2 H2O + NAD <=> erythro-4-hydroxy-L-glutamic acid + H+ + NADH in the cytoplasm. L-1-pyrroline-3-hydroxy-5-carboxylate dehydrogenase, encoded by PUT2.
- H2O + L-4-hydroxyglutamic semialdehyde + NAD <=> erythro-4-hydroxy-L-glutamic acid + 2 H+ + NADH in the cytoplasm. L-4-hydroxyglutamate semialdehyde dehydrogenase, encoded by PUT2.
- 2-oxoglutarate + erythro-4-hydroxy-L-glutamic acid => 4-hydroxy-2-oxoglutarate + L-glutamate in the cytoplasm. L-erythro-4-hydroxyglutamate:2-oxoglutarate aminotransferase, encoded by AAT2.
- ATP + L-glutamate => ADP + L-gamma-glutamyl phosphate in the cytoplasm. glutamate 5-kinase, encoded by PRO1.
- H+ + L-gamma-glutamyl phosphate + NADPH => L-glutamic 5-semialdehyde + NADP(+) + phosphate in the cytoplasm. glutamate-5-semialdehyde dehydrogenase, encoded by PRO2.
- L-glutamic 5-semialdehyde <=> 1-pyrroline-5-carboxylate + H+ + H2O in the cytoplasm. L-glutamate 5-semialdehyde dehydratase, no gene assigned.
- 1-pyrroline-5-carboxylate + 2 H+ + NADPH => L-proline + NADP(+) in the cytoplasm. pyrroline-5-carboxylate reductase, encoded by PRO3.
- 2-oxoglutarate + erythro-4-hydroxy-L-glutamic acid => 4-hydroxy-2-oxoglutarate + L-glutamate in the cytoplasm. L-erythro-4-hydroxyglutamate:2-oxoglutarate aminotransferase, encoded by AAT2.
- H+ + ornithine => carbon dioxide + putrescine in the cytoplasm. ornithine decarboxylase, encoded by SPE1.
- 2-oxoglutarate + ornithine => L-glutamate + L-glutamic 5-semialdehyde in the cytoplasm. ornithine transaminase, encoded by CAR2.
- 1-pyrroline-3-hydroxy-5-carboxylic acid + H+ + H2O => L-4-hydroxyglutamic semialdehyde in the cytoplasm. L-1-pyrroline-3-hydroxy-5-carboxylate spontaneous conversion to L-4-hydroxyglutamate semialdehyde, no gene assigned.
- N-phosphocreatine => phosphate + creatinine in the cytoplasm. R07420, no gene assigned.
- ADP + H+ + N(omega)-phospho-L-arginine <=> ATP + L-arginine in the cytoplasm. ATP:L-arginine Nomega-phosphotransferase, no gene assigned.
- 1-pyrroline-3-hydroxy-5-carboxylic acid + 2 H+ + NADPH => NADP(+) + trans-4-hydroxy-L-proline in the cytoplasm. L-hydroxyproline reductase (NADP), encoded by PRO3.
- NAD + trans-4-hydroxy-L-proline <=> 1-pyrroline-3-hydroxy-5-carboxylic acid + 2 H+ + NADH in the cytoplasm. trans-4-hydroxy-L-proline dehydrogenase, encoded by PRO3. New rxns from databases curation (PR #304)